Cardiolipin Biosynthesis CL(18:0/14:0/20:3(11Z,14Z,17Z)/22:5(7Z,10Z,13Z,16Z,19Z)) (SMP0211950)

Organism: Homo sapiens
Category: Metabolite Pathway / Metabolic

Reactions among these elements:
1. Dihydroxyacetone phosphate + NADH => Glycerol 3-phosphate + NAD; enzyme: Glycerol-3-phosphate dehydrogenase [NAD(+)], cytoplasmic (GPD1)

Proteins:
Glycerol-3-phosphate dehydrogenase [NAD(+)], cytoplasmic (GPD1, P21695); 1-Acyl-sn-glycerol-3-phosphate acyltransferase epsilon (AGPAT5, Q9NUQ2); Phosphatidate cytidylyltransferase 2 (CDS2, O95674); CDP-diacylglycerol--glycerol-3-phosphate 3-phosphatidyltransferase, mitochondrial (PGS1, Q32NB8); Phosphatidylglycerophosphatase and protein-tyrosine phosphatase 1 (PTPMT1, Q8WUK0); Glycerol-3-phosphate acyltransferase

Genes in the diagram:
GPAM

Metabolites:
CDP-DG(18:0/14:0); Coenzyme A; Cytidine monophosphate; Cytidine triphosphate; Dihydroxyacetone phosphate; Glycerol 3-phosphate; Heptadecanoyl-CoA; Hydrogen Ion; LysoPA(18:0/0:0); NAD; NADH; PA(18:0/14:0); PG(16:0/16:0); PGP(18:0/14:0); Phosphate; Pyrophosphate; Tetradecanoyl-CoA ; Water

Summary:
Cardiolipin (CL) is an important component of the inner mitochondrial membrane where it constitutes about 20% of the total lipid composition. It is essential for the optimal function of numerous enzymes that are involved in mitochondrial energy metabolism (Wikipedia). Cardiolipin biosynthesis occurs mainly in the mitochondria, but there also exists an alternative synthesis route for CDP-diacylglycerol that takes place in the endoplasmic reticulum. This second route may supplement this pathway. All membrane-localized enzymes are coloured dark green in the image. First, dihydroxyacetone phosphate (or glycerone phosphate) from glycolysis is used by the cytosolic enzyme glycerol-3-phosphate dehydrogenase [NAD(+)] to synthesize sn-glycerol 3-phosphate. Second, the mitochondrial outer membrane enzyme glycerol-3-phosphate acyltransferase esterifies an acyl-group to the sn-1 position of sn-glycerol 3-phosphate to form 1-acyl-sn-glycerol 3-phosphate (lysophosphatidic acid or LPA). Third, the enzyme 1-acyl-sn-glycerol-3-phosphate acyltransferase converts LPA into phosphatidic acid (PA or 1,2-diacyl-sn-glycerol 3-phosphate) by esterifying an acyl-group to the sn-2 position of the glycerol backbone. PA is then transferred to the inner mitochondrial membrane to continue cardiolipin synthesis. Fourth, magnesium-dependent phosphatidate cytidylyltransferase catalyzes the conversion of PA into CDP-diacylglycerol. Fifth, CDP-diacylglycerol--glycerol-3-phosphate 3-phosphatidyltransferase synthesizes phosphatidylglycerophosphate (PGP). Sixth, phosphatidylglycerophosphatase and protein-tyrosine phosphatase dephosphorylates PGP to form phosphatidylglycerol (PG). Last, cardiolipin synthase catalyzes the synthesis of cardiolipin by transferring a phosphatidyl group from a second CDP-diacylglycerol to PG. It requires a divalent metal cation cofactor.

References:
PMID 16678169, PMID 21173190, PMID 22409430, PMID 18238778, PMID 16460752, PMID 24549054, PMID 7772607, PMID 14702039, PMID 17974005